Glyoxylate Metabolism in an organism or community that the file does not name
Subsystem of SRR9205944.asm1 (Gibbons-Lab/2021_microbiome_course_data), a genome-scale metabolic model of an organism or community that the file does not name. It holds 5 reactions and 4 genes.
The model file names no subsystems; reactions are grouped by the subsystem or pathway that their identifiers have in BiGG, VMH, KEGG or MetaCyc, so a group may be only a fragment of its pathway.

1. Dehydroglycine Hydratase (DHGLYH)
   Dehydroglycine + H2O + H+ => Glyoxylate + Ammonium  (cytosol)
   Genes: none (spontaneous)

2. Glyoxalate carboligase (GLXCL), EC 4.1.1.47
   2 Glyoxylate + H+ => 2-Hydroxy-3-oxopropanoate + CO2  (cytosol)
   Genes: k141_26_18
   Rhea 10136, 10137; KEGG R00013; MetaNetX MNXR100303

3. Glycolate dehydrogenase (NAD) (GLYCLTDx), EC 1.1.1.26, 1.1.1.29, 1.1.1.79
   Glyoxylate + H+ + NADH => Glycolate + NAD+  (cytosol)
   Genes: k141_117_63 or k141_41_66
   Rhea 18229, 18230; KEGG R00717; MetaNetX MNXR100331

4. Glycolate dehydrogenase (NADP) (GLYCLTDy), EC 1.1.1.79
   Glyoxylate + H+ + NADPH => Glycolate + NADP+  (cytosol)
   Genes: k141_117_63 or k141_41_66
   Rhea 10992, 10993; KEGG R00465; MetaNetX MNXR100332

5. Glycerate kinase (GLYCK), EC 2.7.1.31
   ATP + (R)-Glycerate => 3-Phospho-D-glycerate + ADP + H+  (cytosol)
   Genes: k141_48_73
   Rhea 23516, 23517; KEGG R01514; MetaNetX MNXR100328